One subsystem of GCA_900106755.1 (dienerlab/2026_strain_course), a genome-scale metabolic model of an organism or community that the file does not name: 7 reactions and 1 gene.

1. fumarate reductase, EC 1.3.5.1
   Fumarate + Menaquinol 8 -> Succinate + Menaquinone 8  (cytosol)
   Genes: FNNN01000008_1_97

2. fumarate reductase complex (i.e. FRD, involved in anaerobic respiration, repressed in aerobic respiration), EC 1.3.5.1
   Succinate + Ubiquinone-8 -> Fumarate + Ubiquinol-8  (cytosol)
   Genes: FNNN01000008_1_97

3. fumarate reductase, EC 1.3.5.1
   Fumarate + 2-Demethylmenaquinol 8 -> Succinate + 2-Demethylmenaquinone 8  (cytosol)
   Genes: FNNN01000008_1_97

4. Succinic dehydrogenase, EC 1.3.5.1
   Succinate + Ubiquinone-6 -> Fumarate + Ubiquinol-6  (cytosol)
   Genes: FNNN01000008_1_97

5. fumarate reductase, EC 1.3.5.1
   Fumarate + Menaquinol6 -> Succinate + Menaquinone6  (cytosol)
   Genes: FNNN01000008_1_97

6. succinate dehydrogenase (menaquinol 7:0 proton), EC 1.3.5.1
   Fumarate [cytosol] + mql7 [extracellular space] <-> Succinate [cytosol] + Menaquinone 7 [extracellular space]
   Genes: FNNN01000008_1_97

7. succinate dehydrogenase (methylmenaquinol 7: 0proton), EC 1.3.5.1
   Fumarate [cytosol] + methymenaquinol 7 [extracellular space] -> Succinate [cytosol] + methylmenaquinone 7 [extracellular space]
   Genes: FNNN01000008_1_97

Subsystem: succinate to plastoquinol oxidase